blankName (QuantitativeBiology/ai-hackathon-humangem): Heparan sulfate degradation
Organism: Homo sapiens
30 reactions and 13 genes.

1. MAR07225, EC 3.2.1.166
   H2O + heparan sulfate proteoglycan => [protein]-L-serine + heparan sulfate, free chain  (lysosome)
   Genes: HPSE2 or HPSE
   MetaNetX MNXR100738

2. MAR07226, EC 3.1.6.14
   H2O + heparan sulfate, free chain => H+ + heparan sulfate, degradation product 1 + sulfate  (lysosome)
   Genes: GNS
   MetaNetX MNXR104219

3. MAR07227, EC 3.10.1.1
   H2O + heparan sulfate, degradation product 1 => H+ + heparan sulfate, degradation product 2 + sulfate  (lysosome)
   Genes: SGSH
   MetaNetX MNXR100705

4. MAR07228, EC 2.3.1.78
   acetyl-CoA [cytosol] + heparan sulfate, degradation product 2 [lysosome] => CoA [cytosol] + H+ [lysosome] + heparan sulfate, degradation product 3 [lysosome]
   Genes: HGSNAT
   MetaNetX MNXR100709

5. MAR07229, EC 3.2.1.50
   H2O + heparan sulfate, degradation product 3 => heparan sulfate, degradation product 4 + N-acetylglucosamine  (lysosome)
   Genes: NAGLU
   MetaNetX MNXR100189

6. MAR07230, EC 3.2.1.76
   H2O + heparan sulfate, degradation product 4 => heparan sulfate, degradation product 5 + L-iduronic acid  (lysosome)
   Genes: IDUA
   MetaNetX MNXR100797

7. MAR07231, EC 3.1.6.14
   H2O + heparan sulfate, degradation product 5 => H+ + heparan sulfate, degradation product 6 + sulfate  (lysosome)
   Genes: GNS
   MetaNetX MNXR104227

8. MAR07232, EC 3.10.1.1
   H2O + heparan sulfate, degradation product 6 => H+ + heparan sulfate, degradation product 7 + sulfate  (lysosome)
   Genes: SGSH
   MetaNetX MNXR100706

9. MAR07233, EC 2.3.1.78
   acetyl-CoA [cytosol] + heparan sulfate, degradation product 7 [lysosome] => CoA [cytosol] + H+ [lysosome] + heparan sulfate, degradation product 8 [lysosome]
   Genes: HGSNAT
   MetaNetX MNXR100710

10. MAR07234, EC 3.2.1.50
   H2O + heparan sulfate, degradation product 8 => heparan sulfate, degradation product 9 + N-acetylglucosamine  (lysosome)
   Genes: NAGLU
   MetaNetX MNXR100190

11. MAR07235, EC 3.2.1.31
   H2O + heparan sulfate, degradation product 9 => glucuronate + heparan sulfate, degradation product 10  (lysosome)
   Genes: KL or GUSB
   MetaNetX MNXR100156

12. MAR07236
   H2O + heparan sulfate, degradation product 10 => H+ + heparan sulfate, degradation product 11 + sulfate  (lysosome)
   MetaNetX MNXR104168

13. MAR07237, EC 3.1.6.14
   H2O + heparan sulfate, degradation product 11 => H+ + heparan sulfate, degradation product 12 + sulfate  (lysosome)
   Genes: GNS
   MetaNetX MNXR104228

14. MAR07238, EC 3.10.1.1
   H2O + heparan sulfate, degradation product 12 => H+ + heparan sulfate, degradation product 13 + sulfate  (lysosome)
   Genes: SGSH
   MetaNetX MNXR100707

15. MAR07239, EC 2.3.1.78
   acetyl-CoA [cytosol] + heparan sulfate, degradation product 13 [lysosome] => CoA [cytosol] + H+ [lysosome] + heparan sulfate, degradation product 14 [lysosome]
   Genes: HGSNAT
   MetaNetX MNXR100711

16. MAR07240, EC 3.2.1.50
   H2O + heparan sulfate, degradation product 14 => heparan sulfate, degradation product 15 + N-acetylglucosamine  (lysosome)
   Genes: NAGLU
   MetaNetX MNXR100191

17. MAR07241, EC 3.1.6.13
   H2O + heparan sulfate, degradation product 15 => H+ + heparan sulfate, degradation product 16 + sulfate  (lysosome)
   Genes: IDS
   MetaNetX MNXR104159

18. MAR07242, EC 3.2.1.76
   H2O + heparan sulfate, degradation product 16 => heparan sulfate, degradation product 17 + L-iduronic acid  (lysosome)
   Genes: IDUA
   MetaNetX MNXR100798

19. MAR07243
   H2O + heparan sulfate, degradation product 17 => H+ + heparan sulfate, degradation product 18 + sulfate  (lysosome)
   MetaNetX MNXR104169

20. MAR07244, EC 3.10.1.1
   H2O + heparan sulfate, degradation product 18 => H+ + heparan sulfate, degradation product 19 + sulfate  (lysosome)
   Genes: SGSH
   MetaNetX MNXR100708

21. MAR07245, EC 2.3.1.78
   acetyl-CoA [cytosol] + heparan sulfate, degradation product 19 [lysosome] => CoA [cytosol] + H+ [lysosome] + heparan sulfate, degradation product 20 [lysosome]
   Genes: HGSNAT
   MetaNetX MNXR100712

22. MAR07246, EC 3.2.1.50
   H2O + heparan sulfate, degradation product 20 => heparan sulfate, degradation product 21 + N-acetylglucosamine  (lysosome)
   Genes: NAGLU
   MetaNetX MNXR100192

23. MAR07247, EC 3.1.6.13
   H2O + heparan sulfate, degradation product 21 => H+ + heparan sulfate, degradation product 22 + sulfate  (lysosome)
   Genes: IDS
   MetaNetX MNXR104160

24. MAR07248, EC 3.2.1.76
   H2O + heparan sulfate, degradation product 22 => heparan sulfate, degradation product 23 + L-iduronic acid  (lysosome)
   Genes: IDUA
   MetaNetX MNXR100799

25. MAR07249
   H2O + heparan sulfate, degradation product 23 => H+ + heparan sulfate, degradation product 24 + sulfate  (lysosome)
   MetaNetX MNXR104170

26. MAR07250, EC 3.2.1.50
   H2O + heparan sulfate, degradation product 24 => heparan sulfate, degradation product 25 + N-acetylglucosamine  (lysosome)
   Genes: NAGLU
   MetaNetX MNXR100193

27. MAR07251
   3 H2O + heparan sulfate, degradation product 25 => D-xylose + 2 galactose + glucuronate  (lysosome)
   MetaNetX MNXR101071

28. MAR07571, EC 3.2.1.31
   H2O + hyaluronate => glucuronate + hyaluronan degradation product 1  (lysosome)
   Genes: KL or GUSB
   MetaNetX MNXR100162

29. MAR07572, EC 3.2.1.52
   H2O + hyaluronan degradation product 1 => hyaluronan biosynthesis, precursor 1 + N-acetylglucosamine  (lysosome)
   Genes: HEXB or HEXD or HEXA
   MetaNetX MNXR101827

30. MAR07573
   2 H2O + hyaluronan biosynthesis, precursor 1 => glucuronate + N-acetylglucosamine  (lysosome)
   Genes: GUSB
   MetaNetX MNXR100163

Genes: HPSE2, HPSE, GNS, SGSH, HGSNAT, NAGLU, IDUA, KL, GUSB, IDS, HEXB, HEXD, HEXA